Cardiolipin Biosynthesis CL(14:0/a-15:0/a-17:0/i-22:0) (SMP0662236)

Organism: Rattus norvegicus
Category: Metabolite Pathway / Metabolic
Propagated by homology from SMP0221720

Description:
Cardiolipin (CL) is an important component of the inner mitochondrial membrane where it constitutes about 20% of the total lipid composition. It is essential for the optimal function of numerous enzymes that are involved in mitochondrial energy metabolism (Wikipedia). Cardiolipin biosynthesis occurs mainly in the mitochondria, but there also exists an alternative synthesis route for CDP-diacylglycerol that takes place in the endoplasmic reticulum. This second route may supplement this pathway. All membrane-localized enzymes are coloured dark green in the image. First, dihydroxyacetone phosphate (or glycerone phosphate) from glycolysis is used by the cytosolic enzyme glycerol-3-phosphate dehydrogenase [NAD(+)] to synthesize sn-glycerol 3-phosphate. Second, the mitochondrial outer membrane enzyme glycerol-3-phosphate acyltransferase esterifies an acyl-group to the sn-1 position of sn-glycerol 3-phosphate to form 1-acyl-sn-glycerol 3-phosphate (lysophosphatidic acid or LPA). Third, the enzyme 1-acyl-sn-glycerol-3-phosphate acyltransferase converts LPA into phosphatidic acid (PA or 1,2-diacyl-sn-glycerol 3-phosphate) by esterifying an acyl-group to the sn-2 position of the glycerol backbone. PA is then transferred to the inner mitochondrial membrane to continue cardiolipin synthesis. Fourth, magnesium-dependent phosphatidate cytidylyltransferase catalyzes the conversion of PA into CDP-diacylglycerol. Fifth, CDP-diacylglycerol--glycerol-3-phosphate 3-phosphatidyltransferase synthesizes phosphatidylglycerophosphate (PGP). Sixth, phosphatidylglycerophosphatase and protein-tyrosine phosphatase dephosphorylates PGP to form phosphatidylglycerol (PG). Last, cardiolipin synthase catalyzes the synthesis of cardiolipin by transferring a phosphatidyl group from a second CDP-diacylglycerol to PG. It requires a divalent metal cation cofactor.

References:
PMID 15057822, PMID 22673903, PMID 15489334, PMID 15632090